Inorganic Ion Transport and Metabolism in an organism or community that the file does not name
Subsystem of NT5072 (franciscozorrilla/melanie_screen_GEMs), a genome-scale metabolic model of an organism or community that the file does not name. It holds 25 reactions and 21 genes.
The model file names no subsystems; reactions are grouped by the subsystem or pathway that their identifiers have in BiGG, VMH, KEGG or MetaCyc, so a group may be only a fragment of its pathway.

1. Chloride transport out via proton antiport (2:1) (periplasm)
   H+ [cytosol] + 2 Chloride [periplasm] => 2 Chloride [cytosol] + H+ [periplasm]
   Genes: NZ_JVGP01000037_1_139 or NZ_JVGP01000037_1_202 or NZ_JVGP01000037_1_215

2. Copper transport in via permease (no H+)
   Cu2+ [periplasm] => Cu2+ [cytosol]
   Genes: NZ_JVGP01000013_1_193

3. Iron (II) transport via ABC system (periplasm)
   ATP [cytosol] + H2O [cytosol] + Fe2+ [periplasm] => ADP [cytosol] + Fe2+ [cytosol] + H+ [cytosol] + Phosphate [cytosol]
   Genes: NZ_JVGP01000013_1_236

4. Iron (+2) transport in via permease (no H+)
   Fe2+ [periplasm] => Fe2+ [cytosol]
   Genes: NZ_JVGP01000013_1_193

5. Ferroxidase, EC 1.16.3.1
   4 Fe2+ + 4 H+ + O2 => 4 Fe3+ + 2 H2O  (periplasm)

6. Potassium transport in via proton symport (periplasm)
   H+ [periplasm] + Potassium [periplasm] => H+ [cytosol] + Potassium [cytosol]
   Genes: NZ_JVGP01000033_1_110 or NZ_JVGP01000033_1_111 or (NZ_JVGP01000033_1_110 and NZ_JVGP01000033_1_111)

7. Magnesium (Mg+2) transport in/out via proton antiport (periplasm)
   2 H+ [cytosol] + Magnesium [periplasm] <=> Magnesium [cytosol] + 2 H+ [periplasm]

8. Magnesium (Mg+2) ABC transporter (ubtake, periplasm), EC 3.6.3.2
   ATP [cytosol] + H2O [cytosol] + Magnesium [periplasm] => ADP [cytosol] + H+ [cytosol] + Magnesium [cytosol] + Phosphate [cytosol]
   Genes: NZ_JVGP01000013_1_264 or NZ_JVGP01000033_1_139

9. Ammonia reversible transport (periplasm)
   Ammonium [periplasm] <=> Ammonium [cytosol]
   Genes: none (spontaneous)

10. O2 transport via diffusion (periplasm)
   O2 [periplasm] <=> O2 [cytosol]
   Genes: none (spontaneous)

11. Phosphate transport via ABC system (uptake, periplasm), EC 3.6.3.27
   ATP [cytosol] + H2O [cytosol] + Phosphate [periplasm] => ADP [cytosol] + H+ [cytosol] + 2 Phosphate [cytosol]
   Genes: NZ_JVGP01000027_1_16

12. Thiosulfate transport via ABC system (periplasm), EC 3.6.3.25
   ATP [cytosol] + H2O [cytosol] + Thiosulfate [periplasm] => ADP [cytosol] + H+ [cytosol] + Phosphate [cytosol] + Thiosulfate [cytosol]
   Genes: NZ_JVGP01000013_1_223 or NZ_JVGP01000019_1_68

13. Cadmium (Cd+2) transport out via proton antiport (periplasm)
   Cadmium [cytosol] + H+ [periplasm] => H+ [cytosol] + Cadmium [periplasm]
   Genes: NZ_JVGP01000008_1_58

14. Cadmium (+2) transport in via permease (no H+)
   Cadmium [periplasm] => Cadmium [cytosol]
   Genes: NZ_JVGP01000013_1_193

15. Cobalt II transport via ABC system periplasm I
   ATP [cytosol] + H2O [cytosol] + Co2+ [periplasm] => ADP [cytosol] + Co2+ [cytosol] + H+ [cytosol] + Phosphate [cytosol]
   Genes: NZ_JVGP01000010_1_5

16. Cobalt (Co+2) transport out via proton antiport (periplasm)
   Co2+ [cytosol] + H+ [periplasm] => H+ [cytosol] + Co2+ [periplasm]
   Genes: NZ_JVGP01000008_1_58

17. Cobalt transport in via permease (no H+)
   Co2+ [periplasm] => Co2+ [cytosol]
   Genes: NZ_JVGP01000013_1_193

18. Manganese (Mn+2) transport out via proton antiport (periplasm)
   Mn2+ [cytosol] + H+ [periplasm] => H+ [cytosol] + Mn2+ [periplasm]
   Genes: NZ_JVGP01000008_1_58

19. Manganese transport in via permease (no H+)
   Mn2+ [periplasm] => Mn2+ [cytosol]
   Genes: NZ_JVGP01000013_1_193

20. Manganese Mn2 transport via ABC system periplasm, EC 3.6.3.35
   ATP [cytosol] + H2O [cytosol] + Mn2+ [periplasm] => ADP [cytosol] + H+ [cytosol] + Mn2+ [cytosol] + Phosphate [cytosol]
   Genes: NZ_JVGP01000013_1_29 or NZ_JVGP01000016_1_75

21. Nickle (Ni+2) transport out via proton antiport (periplasm)
   Nickel [cytosol] + H+ [periplasm] => H+ [cytosol] + Nickel [periplasm]
   Genes: NZ_JVGP01000008_1_58

22. Nickel transport via ABC system (uptake, periplasm), EC 3.6.3.24
   ATP [cytosol] + H2O [cytosol] + Nickel [periplasm] => ADP [cytosol] + H+ [cytosol] + Nickel [cytosol] + Phosphate [cytosol]
   Genes: NZ_JVGP01000008_1_30 or NZ_JVGP01000008_1_52 or NZ_JVGP01000010_1_5 or NZ_JVGP01000033_1_139

23. Zinc (Zn+2) transport out via proton antiport (periplasm)
   Zinc [cytosol] + H+ [periplasm] => H+ [cytosol] + Zinc [periplasm]
   Genes: NZ_JVGP01000008_1_58

24. Zinc transport in via permease (no H+)
   Zinc [periplasm] => Zinc [cytosol]
   Genes: NZ_JVGP01000013_1_193

25. Zinc (Zn+2) transport via ABC system (periplasm), EC 3.6.3.5
   ATP [cytosol] + H2O [cytosol] + Zinc [periplasm] => ADP [cytosol] + H+ [cytosol] + Phosphate [cytosol] + Zinc [cytosol]
   Genes: NZ_JVGP01000016_1_28 or NZ_JVGP01000016_1_75 or NZ_JVGP01000029_1_46 or NZ_JVGP01000037_1_89

Genes: NZ_JVGP01000008_1_58, NZ_JVGP01000013_1_193, NZ_JVGP01000037_1_139, NZ_JVGP01000037_1_202, NZ_JVGP01000037_1_215, NZ_JVGP01000010_1_5, NZ_JVGP01000013_1_236, NZ_JVGP01000033_1_110, NZ_JVGP01000033_1_111, NZ_JVGP01000013_1_264, NZ_JVGP01000033_1_139, NZ_JVGP01000013_1_29, NZ_JVGP01000016_1_75, NZ_JVGP01000008_1_30, NZ_JVGP01000008_1_52, NZ_JVGP01000027_1_16, NZ_JVGP01000013_1_223, NZ_JVGP01000019_1_68, NZ_JVGP01000016_1_28, NZ_JVGP01000029_1_46, NZ_JVGP01000037_1_89